Organism: Bos taurus
Category: Metabolite Pathway / Metabolic
Propagated by homology from SMP0032477

Summary:
A triglyceride (TG, triacylglycerol, TAG, or triacylglyceride) is an ester derived from glycerol and three fatty acids. Triglycerides are the main constituents of body fat in humans and other animals, as well as vegetable fat. They are also present in the blood to enable the bidirectional transference of adipose fat and blood glucose from the liver, and are a major component of human skin oils. (Wikipedia) De novo biosynthesis of triglycerides is also known as the phosphatidic acid pathway, and it is mainly associated with the liver and adipose tissue. All membrane-localized enzymes are coloured dark green in the image. First, dihydroxyacetone phosphate (or glycerone phosphate) from glycolysis is used by the cytosolic enzyme glycerol-3-phosphate dehydrogenase [NAD(+)] to synthesize sn-glycerol 3-phosphate. Second, the mitochondrial outer membrane enzyme glycerol-3-phosphate acyltransferase esterifies an acyl-group to the sn-1 position of sn-glycerol 3-phosphate to form 1-acyl-sn-glycerol 3-phosphate (lysophosphatidic acid or LPA). The next three steps are localized to the endoplasmic reticulum membrane. The enzyme 1-acyl-sn-glycerol-3-phosphate acyltransferase converts LPA into phosphatidic acid (1,2-diacyl-sn-glycerol 3-phosphate) by esterifying an acyl-group to the sn-2 position of the glycerol backbone. Next, magnesium-dependent phosphatidate phosphatase catalyzes the conversion of phosphatidic acid into diacylglycerol. Last, the enzyme diacylglycerol O-acyltransferase synthesizes triacylglycerol from diacylglycerol and a fatty acyl-CoA.

Reactions among these elements:
1. Dihydroxyacetone phosphate + NADH => Glycerol 3-phosphate + NAD; catalysed by Glycerol-3-phosphate dehydrogenase [NAD(+)], cytoplasmic (GPD1)
2. Tetradecanoyl-CoA  + Glycerol 3-phosphate => Coenzyme A + LysoPA(14:0/0:0); catalysed by Glycerol-3-phosphate acyltransferase (GNPAT), glycerol-3-phosphate acyltransferase
3. LysoPA(14:0/0:0) + Dihomo-γ-Linolenoyl-CoA => Coenzyme A + PA(14:0/20:3(8Z,11Z,14Z)); catalysed by 1-Acyl-sn-glycerol-3-phosphate acyltransferase (AGPAT1)
4. PA(14:0/20:3(8Z,11Z,14Z)) + Water => DG(14:0/20:3(8Z,11Z,14Z)/0:0) + Phosphate; catalysed by Phosphatidate phosphatase
5. DG(14:0/20:3(8Z,11Z,14Z)/0:0) + Oleoyl-CoA => TG(14:0/20:3(8Z,11Z,14Z)/18:1(9Z)) + Coenzyme A; catalysed by Diacylglycerol O-acyltransferase

Proteins:
Glycerol-3-phosphate dehydrogenase [NAD(+)], cytoplasmic (GPD1, Q5EA88)

Metabolites:
Coenzyme A; DG(14:0/20:3(8Z,11Z,14Z)/0:0); Dihomo-γ-Linolenoyl-CoA; Dihydroxyacetone phosphate; Glycerol 3-phosphate; Hydrogen Ion; LysoPA(14:0/0:0); NAD; NADH; Oleoyl-CoA; PA(14:0/20:3(8Z,11Z,14Z)); Phosphate; Tetradecanoyl-CoA ; TG(14:0/20:3(8Z,11Z,14Z)/18:1(9Z)); Water

References:
PMID 16305752, PMID 16276094, PMID 11860120, PMID 19393038, PMID 11827942, PMID 12077321

Pathway: De Novo Triacylglycerol Biosynthesis TG(14:0/20:3(8Z,11Z,14Z)/18:1(9Z)) (SMP0159111, PW160780)